One subsystem of bin16.fa_assembly.RAST.mdl (vicru93/Community-scale-metabolic-modelling-in-AD), a genome-scale metabolic model of an organism or community that the file does not name: 3 reactions and 10 genes.
The model file names no subsystems; reactions are grouped by the subsystem or pathway that their identifiers have in BiGG, VMH, KEGG or MetaCyc, so a group may be only a fragment of its pathway.

- ATP + CoA + Succinate <=> ADP + Phosphate + Succinyl-CoA in the cytosol. Succinate:CoA ligase (ADP-forming) (EC 6.2.1.5), encoded by bin16.fa_assembly.RAST.CDS.282 and bin16.fa_assembly.RAST.CDS.282_mRNA. Rhea 17664; KEGG R00405; MetaNetX MNXR104635.
- L-Malate <=> H2O + Fumarate in the cytosol. (S)-malate hydro-lyase (fumarate-forming) (EC 4.2.1.2), encoded by bin16.fa_assembly.RAST.CDS.726 or bin16.fa_assembly.RAST.CDS.725. Rhea 12463; KEGG R01082; MetaNetX MNXR99705.
- CoA + 2-Oxoglutarate + 2 Oxidizedferredoxin => CO2 + H+ + Succinyl-CoA + 2 Reducedferredoxin in the cytosol. 2-oxoglutarate:ferredoxin oxidoreductase (decarboxylating) (EC 1.2.7.3), encoded by bin16.fa_assembly.RAST.CDS.190 and bin16.fa_assembly.RAST.CDS.73 and bin16.fa_assembly.RAST.CDS.191 and bin16.fa_assembly.RAST.CDS.74 and bin16.fa_assembly.RAST.CDS.192 and bin16.fa_assembly.RAST.CDS.189. KEGG R01197; MetaNetX MNXR106859.

Subsystem: Citrate cycle (TCA cycle)